SRR9206427.asm1 (Gibbons-Lab/2021_microbiome_course_data): Nucleotides and nucleic acids
Organism: an organism or community that the file does not name
7 reactions and 3 genes.
The model file names no subsystems; reactions are grouped by the subsystem or pathway that their identifiers have in BiGG, VMH, KEGG or MetaCyc, so a group may be only a fragment of its pathway.

1. 3  nucleotidase  3  AMP (3NUCLE1), EC 3.1.3.6
   3 AMP + H2O ⇌ Adenosine + Phosphate  (cytosol)
   Genes: k141_77_6

2. 3  nucleotidase  3  UMP (3NUCLE2), EC 3.1.3.6
   3 UMP + H2O ⇌ Phosphate + Uridine  (cytosol)
   Genes: k141_77_6

3. 3  nucleotidase  3  cMP (3NUCLE3), EC 3.1.3.6
   3 CMP + H2O ⇌ Cytidine + Phosphate  (cytosol)
   Genes: k141_77_6

4. 3  nucleotidase  guanosine 3  phosphate (3NUCLE4), EC 3.1.3.6
   Guanosine 3 phosphate + H2O ⇌ Guanosine + Phosphate  (cytosol)
   Genes: k141_77_6

5. Deoxycytidine kinase (ADADir), EC 2.7.1.145, 2.7.1.213, 2.7.1.74
   ATP + Deoxycytidine → ADP + DCMP + H+  (cytosol)
   Genes: k141_216_64

6. Phosphoribosylformylglycinamidine synthase (PRFGS_1), EC 6.3.5.3
   ATP + N2-Formyl-N1-(5-phospho-D-ribosyl)glycinamide + L-Glutamine + H2O → ADP + 2-(Formamido)-N1-(5-phospho-D-ribosyl)acetamidine + L-Glutamate + 2 H+ + Phosphate  (cytosol)
   Genes: k141_311_7

7. Uricase (URIC), EC 1.7.3.3
   2 H2O + O2 + Urate → Allantoin + CO2 + Hydrogen peroxide  (cytosol)